NAD de novo biosynthesis I (from aspartate) in an organism or community that the file does not name
Subsystem of YL27 (AGStecher/OMM12-Resource), a genome-scale metabolic model of an organism or community that the file does not name. It holds 9 reactions and 4 genes.

- ATP + Nicotinamide ribonucleotide ⇌ NAD + PPi in the cytosol. ATP:nicotinamide-nucleotide adenylyltransferase (EC 2.7.7.18), no gene assigned.
- H2O + O2 + L-Aspartate → NH3 + Oxaloacetate + H2O2 in the cytosol. L-Aspartic acid:oxygen oxidoreductase (deaminating) (EC 1.4.3.16), encoded by QQR08270_1.
- O2 + L-Aspartate → H+ + H2O2 + Iminoaspartate in the cytosol. L-aspartate:oxygen oxidoreductase (EC 1.4.3.16), encoded by QQR08270_1.
- Iminoaspartate + Glycerone-phosphate → 2 H2O + Phosphate + Quinolinate in the cytosol. glycerone phosphate:iminosuccinate alkyltransferase (cyclizing) (EC 2.5.1.72), encoded by QQR08262_1.
- H+ + PRPP + Quinolinate → CO2 + PPi + Nicotinate ribonucleotide in the cytosol. Nicotinate-nucleotide:pyrophosphate phosphoribosyltransferase (carboxylating) (EC 2.4.2.19), encoded by QQR09164_1.
- ATP + Nicotinate ribonucleotide ⇌ PPi + Deamido-NAD in the cytosol. ATP:nicotinamide-nucleotide adenylyltransferase (EC 2.7.7.18), no gene assigned.
- ATP + NH3 + Deamido-NAD → 2 H+ + NAD + AMP + PPi in the cytosol. deamido-NAD+:ammonia ligase (AMP-forming) (EC 6.3.5.1), encoded by QQR08638_1.
- H2O + ATP + L-Glutamine + Deamido-NAD → 2 H+ + NAD + L-Glutamate + AMP + PPi in the cytosol. Deamido-NAD+:L-glutamine amido-ligase (AMP-forming) (EC 6.3.5.1), encoded by QQR08638_1.
- L-Aspartate + Fumarate → H+ + Succinate + Iminoaspartate in the cytosol. L-aspartate : fumarate oxidoreductase (deaminating) (EC 1.4.3.16), encoded by QQR08270_1.

Genes: QQR08638_1, QQR08270_1, QQR09164_1, QQR08262_1